Lactobacillus salivarius strain L28 (Tjmoutinho/Lactobacillus): Tryptophan metabolism
Organism: Ligilactobacillus salivarius
3 reactions and 2 genes.
The model file names no subsystems; reactions are grouped by the subsystem or pathway that their identifiers have in BiGG, VMH, KEGG or MetaCyc, so a group may be only a fragment of its pathway.

1. rxn03366, EC 1.2.1.-
   H2O + NADP + 5-(2'-Formylethyl)-4,6-dihydroxypicolinate <-> NADPH + 2 H+ + 5-(2'-Carboxyethyl)-4,6-dihydroxypicolinate  (cytosol)
   Genes: 1624__SBML_DOTRSBML_DOT__peg_._188

2. rxn03365, EC 1.2.1.-
   H2O + NAD + 5-(2'-Formylethyl)-4,6-dihydroxypicolinate <-> NADH + 2 H+ + 5-(2'-Carboxyethyl)-4,6-dihydroxypicolinate  (cytosol)
   Genes: 1624__SBML_DOTRSBML_DOT__peg_._188

3. Indole-3-acetamide amidohydrolase, EC 3.5.1.4
   H2O + Indole-3-acetamide -> NH3 + Indoleacetate  (cytosol)
   Genes: 1624__SBML_DOTRSBML_DOT__peg_._477

Genes: 1624__SBML_DOTRSBML_DOT__peg_._188, 1624__SBML_DOTRSBML_DOT__peg_._477